Transport, Inner Membrane in an organism or community that the file does not name (part 2 of 2)
Subsystem of iAF1260 (Alef125/Biology), a genome-scale metabolic model of an organism or community that the file does not name. It holds 299 reactions.
The model file names no subsystems; reactions are grouped by the subsystem or pathway that their identifiers have in BiGG, VMH, KEGG or MetaCyc, so a group may be only a fragment of its pathway.

161. Hypoxanthine transport (periplasm)
   Hypoxanthine [periplasm] ⇌ Hypoxanthine [cytosol]

162. L-idonate transport via proton symport, reversible (periplasm), EC 3.6.3
   idon-L [periplasm] + H+ [periplasm] ⇌ H+ [cytosol] + idon-L [cytosol]

163. L-isoleucine transport via ABC system (periplasm)
   ile-L [periplasm] + ATP C10H12N5O13P3 [cytosol] + H2O [cytosol] → ile-L [cytosol] + ADP C10H12N5O10P2 [cytosol] + H+ [cytosol] + Phosphate [cytosol]

164. L-isoleucine reversible transport via proton symport (periplasm)
   H+ [periplasm] + ile-L [periplasm] ⇌ H+ [cytosol] + ile-L [cytosol]

165. Na+/myo-inositol symporter (periplasm)
   Myo-Inositol [periplasm] + Sodium [periplasm] → Myo-Inositol [cytosol] + Sodium [cytosol]

166. Inosine transport in via proton symport (periplasm)
   Inosine [periplasm] + H+ [periplasm] → H+ [cytosol] + Inosine [cytosol]

167. Isethionate transport via ABC system (periplasm)
   Isethionic acid [periplasm] + ATP C10H12N5O13P3 [cytosol] + H2O [cytosol] → ADP C10H12N5O10P2 [cytosol] + H+ [cytosol] + Isethionic acid [cytosol] + Phosphate [cytosol]

168. KDO(2)-lipid IV A transport via ABC system (periplasm)
   ATP C10H12N5O13P3 [cytosol] + H2O [cytosol] + KDO(2)-lipid IV(A) [cytosol] → KDO(2)-lipid IV(A) [periplasm] + ADP C10H12N5O10P2 [cytosol] + H+ [cytosol] + Phosphate [cytosol]

169. L-leucine transport via ABC system (periplasm)
   leu-L [periplasm] + ATP C10H12N5O13P3 [cytosol] + H2O [cytosol] → leu-L [cytosol] + ADP C10H12N5O10P2 [cytosol] + H+ [cytosol] + Phosphate [cytosol]

170. L-leucine reversible transport via proton symport (periplasm)
   H+ [periplasm] + leu-L [periplasm] ⇌ H+ [cytosol] + leu-L [cytosol]

171. L-Lyxose transport via proton symport (periplasm)
   lyx-L [periplasm] + H+ [periplasm] → H+ [cytosol] + lyx-L [cytosol]

172. D-Malate transport via proton symport (2 H) (periplasm)
   mal-D [periplasm] + 2 H+ [periplasm] → 2 H+ [cytosol] + mal-D [cytosol]

173. Malate transport via proton symport (2 H) (periplasm)
   mal-L [periplasm] + 2 H+ [periplasm] → 2 H+ [cytosol] + mal-L [cytosol]

174. Malate transport via proton symport (3 H) (periplasm)
   3 H+ [periplasm] + mal-L [periplasm] → 3 H+ [cytosol] + mal-L [cytosol]

175. Maltose transport via ABC system (periplasm), EC 3.6.3.19
   Maltose C12H22O11 [periplasm] + ATP C10H12N5O13P3 [cytosol] + H2O [cytosol] → ADP C10H12N5O10P2 [cytosol] + H+ [cytosol] + Maltose C12H22O11 [cytosol] + Phosphate [cytosol]

176. Maltohexaose transport via ABC system (periplasm)
   ATP C10H12N5O13P3 [cytosol] + H2O [cytosol] + Maltohexaose [periplasm] → ADP C10H12N5O10P2 [cytosol] + H+ [cytosol] + Maltohexaose [cytosol] + Phosphate [cytosol]

177. Maltopentaose transport via ABC system (periplasm)
   Maltopentaose [periplasm] + ATP C10H12N5O13P3 [cytosol] + H2O [cytosol] → ADP C10H12N5O10P2 [cytosol] + H+ [cytosol] + Maltopentaose [cytosol] + Phosphate [cytosol]

178. Maltose transport via PEP:Pyr PTS (periplasm)
   Maltose C12H22O11 [periplasm] + Phosphoenolpyruvate [cytosol] → Maltose 6'-phosphate [cytosol] + Pyruvate [cytosol]

179. Maltotriose transport via ABC system (periplasm), EC 3.6.3
   Maltotriose C18H32O16 [periplasm] + ATP C10H12N5O13P3 [cytosol] + H2O [cytosol] → ADP C10H12N5O10P2 [cytosol] + H+ [cytosol] + Maltotriose C18H32O16 [cytosol] + Phosphate [cytosol]

180. Maltotetraose transport via ABC system (periplasm), EC 3.6.3
   Maltotetraose [periplasm] + ATP C10H12N5O13P3 [cytosol] + H2O [cytosol] → ADP C10H12N5O10P2 [cytosol] + H+ [cytosol] + Maltotetraose [cytosol] + Phosphate [cytosol]

181. Mannose-6-phosphate transport via phosphate antiport (periplasm)
   D-Mannose 6-phosphate [periplasm] + 2 Phosphate [cytosol] → D-Mannose 6-phosphate [cytosol] + 2 Phosphate [periplasm]

182. 2-O-alpha-mannosyl-D-glycerate transport via PEP:Pyr PTS (periplasm)
   2(alpha-D-Mannosyl)-D-glycerate [periplasm] + Phosphoenolpyruvate [cytosol] → 2(alpha-D-Mannosyl-6-phosphate)-D-glycerate [cytosol] + Pyruvate [cytosol]

183. D-mannose transport via PEP:Pyr PTS (periplasm)
   D-Mannose [periplasm] + Phosphoenolpyruvate [cytosol] → D-Mannose 6-phosphate [cytosol] + Pyruvate [cytosol]

184. L-methionine transport via ABC system (periplasm)
   met-L [periplasm] + ATP C10H12N5O13P3 [cytosol] + H2O [cytosol] → ADP C10H12N5O10P2 [cytosol] + H+ [cytosol] + met-L [cytosol] + Phosphate [cytosol]

185. D-methionine transport via ABC system (periplasm)
   met-D [periplasm] + ATP C10H12N5O13P3 [cytosol] + H2O [cytosol] → met-D [cytosol] + ADP C10H12N5O10P2 [cytosol] + H+ [cytosol] + Phosphate [cytosol]

186. L-methionine S-oxide transport via ABC system (periplasm)
   metsox-S-L [periplasm] + ATP C10H12N5O13P3 [cytosol] + H2O [cytosol] → ADP C10H12N5O10P2 [cytosol] + H+ [cytosol] + metsox-S-L [cytosol] + Phosphate [cytosol]

187. L-methionine R-oxide transport via ABC system (periplasm)
   metsox-R-L [periplasm] + ATP C10H12N5O13P3 [cytosol] + H2O [cytosol] → ADP C10H12N5O10P2 [cytosol] + H+ [cytosol] + metsox-R-L [cytosol] + Phosphate [cytosol]

188. S-methylmethionine permease (periplasm)
   S-Methyl-L-methionine [periplasm] + H+ [periplasm] → H+ [cytosol] + S-Methyl-L-methionine [cytosol]

189. Mannitol transport via PEP:Pyr PTS (periplasm)
   D-Mannitol [periplasm] + Phosphoenolpyruvate [cytosol] → D-Mannitol 1-phosphate [cytosol] + Pyruvate [cytosol]

190. Manganese (Mn+2) transport in via proton symport (periplasm)
   H+ [periplasm] + Manganese [periplasm] → H+ [cytosol] + Manganese [cytosol]

191. Methanesulfonate transport via ABC system (periplasm)
   Methanesulfonate [periplasm] + ATP C10H12N5O13P3 [cytosol] + H2O [cytosol] → ADP C10H12N5O10P2 [cytosol] + H+ [cytosol] + Methanesulfonate [cytosol] + Phosphate [cytosol]

192. Nicotinic acid uptake (periplasm)
   Nicotinate [periplasm] → Nicotinate [cytosol]

193. NMN permease (periplasm)
   NMN C11H14N2O8P [periplasm] → NMN C11H14N2O8P [cytosol]

194. NMN transport via NMN glycohydrolase (periplasm), EC 3.2.2.14
   H2O [cytosol] + NMN C11H14N2O8P [periplasm] → H+ [cytosol] + Nicotinamide [cytosol] + Alpha-D-Ribose 5-phosphate [cytosol]

195. Orotate transport via proton symport (2 H) (periplasm)
   Orotate C5H3N2O4 [periplasm] + 2 H+ [periplasm] → 2 H+ [cytosol] + Orotate C5H3N2O4 [cytosol]

196. Phosphatidate transport via ABC system (n-C12:0, periplasm)
   ATP C10H12N5O13P3 [cytosol] + H2O [cytosol] + 1,2-didodecanoyl-sn-glycerol 3-phosphate [cytosol] → ADP C10H12N5O10P2 [cytosol] + H+ [cytosol] + 1,2-didodecanoyl-sn-glycerol 3-phosphate [periplasm] + Phosphate [cytosol]

197. Phosphatidate transport via ABC system (n-C14:0, periplasm)
   ATP C10H12N5O13P3 [cytosol] + H2O [cytosol] + 1,2-ditetradecanoyl-sn-glycerol 3-phosphate [cytosol] → ADP C10H12N5O10P2 [cytosol] + H+ [cytosol] + 1,2-ditetradecanoyl-sn-glycerol 3-phosphate [periplasm] + Phosphate [cytosol]

198. Phosphatidate transport via ABC system (n-C14:1, periplasm)
   ATP C10H12N5O13P3 [cytosol] + H2O [cytosol] + 1,2-ditetradec-7-enoyl-sn-glycerol 3-phosphate [cytosol] → ADP C10H12N5O10P2 [cytosol] + H+ [cytosol] + 1,2-ditetradec-7-enoyl-sn-glycerol 3-phosphate [periplasm] + Phosphate [cytosol]

199. Phosphatidate transport via ABC system (n-C16:0, periplasm)
   ATP C10H12N5O13P3 [cytosol] + H2O [cytosol] + 1,2-dihexadecanoyl-sn-glycerol 3-phosphate [cytosol] → ADP C10H12N5O10P2 [cytosol] + H+ [cytosol] + 1,2-dihexadecanoyl-sn-glycerol 3-phosphate [periplasm] + Phosphate [cytosol]

200. Phosphatidate transport via ABC system (n-C16:1, periplasm)
   ATP C10H12N5O13P3 [cytosol] + H2O [cytosol] + 1,2-dihexadec-9-enoyl-sn-glycerol 3-phosphate [cytosol] → ADP C10H12N5O10P2 [cytosol] + H+ [cytosol] + 1,2-dihexadec-9-enoyl-sn-glycerol 3-phosphate [periplasm] + Phosphate [cytosol]

201. Phosphatidate transport via ABC system (n-C18:0, periplasm)
   ATP C10H12N5O13P3 [cytosol] + H2O [cytosol] + 1,2-dioctadecanoyl-sn-glycerol 3-phosphate [cytosol] → ADP C10H12N5O10P2 [cytosol] + H+ [cytosol] + 1,2-dioctadecanoyl-sn-glycerol 3-phosphate [periplasm] + Phosphate [cytosol]

202. Phosphatidate transport via ABC system (n-C18:1, periplasm)
   ATP C10H12N5O13P3 [cytosol] + H2O [cytosol] + 1,2-dioctadec-11-enoyl-sn-glycerol 3-phosphate [cytosol] → ADP C10H12N5O10P2 [cytosol] + H+ [cytosol] + 1,2-dioctadec-11-enoyl-sn-glycerol 3-phosphate [periplasm] + Phosphate [cytosol]

203. Phenylacetaldehyde reversible transport via proton symport (periplasm)
   Phenylacetaldehyde [periplasm] + H+ [periplasm] ⇌ H+ [cytosol] + Phenylacetaldehyde [cytosol]

204. Phosphatidylethanolamine transport via ABC system (n-C12:0, periplasm)
   ATP C10H12N5O13P3 [cytosol] + H2O [cytosol] + Phosphatidylethanolamine (didodecanoyl, n-C12:0) [cytosol] → Phosphatidylethanolamine (didodecanoyl, n-C12:0) [periplasm] + ADP C10H12N5O10P2 [cytosol] + H+ [cytosol] + Phosphate [cytosol]

205. Phosphatidylethanolamine transport via ABC system (n-C14:0, periplasm)
   ATP C10H12N5O13P3 [cytosol] + H2O [cytosol] + Phosphatidylethanolamine (ditetradecanoyl, n-C14:0) [cytosol] → Phosphatidylethanolamine (ditetradecanoyl, n-C14:0) [periplasm] + ADP C10H12N5O10P2 [cytosol] + H+ [cytosol] + Phosphate [cytosol]

206. Phosphatidylethanolamine transport via ABC system (n-C14:1, periplasm)
   ATP C10H12N5O13P3 [cytosol] + H2O [cytosol] + Phosphatidylethanolamine (ditetradec-7-enoyl, n-C14:1) [cytosol] → Phosphatidylethanolamine (ditetradec-7-enoyl, n-C14:1) [periplasm] + ADP C10H12N5O10P2 [cytosol] + H+ [cytosol] + Phosphate [cytosol]

207. Phosphatidylethanolamine transport via ABC system (n-C16:0, periplasm)
   ATP C10H12N5O13P3 [cytosol] + H2O [cytosol] + Phosphatidylethanolamine (dihexadecanoyl, n-C16:0) [cytosol] → ADP C10H12N5O10P2 [cytosol] + H+ [cytosol] + Phosphatidylethanolamine (dihexadecanoyl, n-C16:0) [periplasm] + Phosphate [cytosol]

208. Phosphatidylethanolamine transport via ABC system (n-C16:1, periplasm)
   ATP C10H12N5O13P3 [cytosol] + H2O [cytosol] + Phosphatidylethanolamine (dihexadec-9enoyl, n-C16:1) [cytosol] → Phosphatidylethanolamine (dihexadec-9enoyl, n-C16:1) [periplasm] + ADP C10H12N5O10P2 [cytosol] + H+ [cytosol] + Phosphate [cytosol]

209. Phosphatidylethanolamine transport via ABC system (n-C18:0, periplasm)
   ATP C10H12N5O13P3 [cytosol] + H2O [cytosol] + Phosphatidylethanolamine (dioctadecanoyl, n-C18:0) [cytosol] → Phosphatidylethanolamine (dioctadecanoyl, n-C18:0) [periplasm] + ADP C10H12N5O10P2 [cytosol] + H+ [cytosol] + Phosphate [cytosol]

210. Phosphatidylethanolamine transport via ABC system (n-C18:1, periplasm)
   ATP C10H12N5O13P3 [cytosol] + H2O [cytosol] + Phosphatidylethanolamine (dioctadec-11-enoyl, n-C18:1) [cytosol] → Phosphatidylethanolamine (dioctadec-11-enoyl, n-C18:1) [periplasm] + ADP C10H12N5O10P2 [cytosol] + H+ [cytosol] + Phosphate [cytosol]

211. Phosphatidylglycerol transport via ABC system (n-C12:0, periplasm)
   ATP C10H12N5O13P3 [cytosol] + H2O [cytosol] + Phosphatidylglycerol (didodecanoyl, n-C12:0) [cytosol] → ADP C10H12N5O10P2 [cytosol] + H+ [cytosol] + Phosphatidylglycerol (didodecanoyl, n-C12:0) [periplasm] + Phosphate [cytosol]

212. Phosphatidylglycerol transport via ABC system (n-C14:0, periplasm)
   ATP C10H12N5O13P3 [cytosol] + H2O [cytosol] + Phosphatidylglycerol (ditetradecanoyl, n-C14:0) [cytosol] → ADP C10H12N5O10P2 [cytosol] + H+ [cytosol] + Phosphatidylglycerol (ditetradecanoyl, n-C14:0) [periplasm] + Phosphate [cytosol]

213. Phosphatidylglycerol transport via ABC system (n-C14:1, periplasm)
   ATP C10H12N5O13P3 [cytosol] + H2O [cytosol] + Phosphatidylglycerol (ditetradec-7-enoyl, n-C14:1) [cytosol] → ADP C10H12N5O10P2 [cytosol] + H+ [cytosol] + Phosphatidylglycerol (ditetradec-7-enoyl, n-C14:1) [periplasm] + Phosphate [cytosol]

214. Phosphatidylglycerol transport via ABC system (n-C16:0, periplasm)
   ATP C10H12N5O13P3 [cytosol] + H2O [cytosol] + Phosphatidylglycerol (dihexadecanoyl, n-C16:0) [cytosol] → ADP C10H12N5O10P2 [cytosol] + H+ [cytosol] + Phosphatidylglycerol (dihexadecanoyl, n-C16:0) [periplasm] + Phosphate [cytosol]

215. Phosphatidylglycerol transport via ABC system (n-C16:1, periplasm)
   ATP C10H12N5O13P3 [cytosol] + H2O [cytosol] + Phosphatidylglycerol (dihexadec-9-enoyl, n-C16:1) [cytosol] → ADP C10H12N5O10P2 [cytosol] + H+ [cytosol] + Phosphatidylglycerol (dihexadec-9-enoyl, n-C16:1) [periplasm] + Phosphate [cytosol]

216. Phosphatidylglycerol transport via ABC system (n-C18:0, periplasm)
   ATP C10H12N5O13P3 [cytosol] + H2O [cytosol] + Phosphatidylglycerol (dioctadecanoyl, n-C18:0) [cytosol] → ADP C10H12N5O10P2 [cytosol] + H+ [cytosol] + Phosphatidylglycerol (dioctadecanoyl, n-C18:0) [periplasm] + Phosphate [cytosol]

217. Phosphatidylglycerol transport via ABC system (n-C18:1, periplasm)
   ATP C10H12N5O13P3 [cytosol] + H2O [cytosol] + Phosphatidylglycerol (dioctadec-11-enoyl, n-C18:1) [cytosol] → ADP C10H12N5O10P2 [cytosol] + H+ [cytosol] + Phosphatidylglycerol (dioctadec-11-enoyl, n-C18:1) [periplasm] + Phosphate [cytosol]

218. Phosphatidylglycerophosphate transport via ABC system (n-C12:0, periplasm)
   Phosphatidylglycerophosphate (didodecanoyl, n-C12:0) [cytosol] + ATP C10H12N5O13P3 [cytosol] + H2O [cytosol] → Phosphatidylglycerophosphate (didodecanoyl, n-C12:0) [periplasm] + ADP C10H12N5O10P2 [cytosol] + H+ [cytosol] + Phosphate [cytosol]

219. Phosphatidylglycerophosphate transport via ABC system (n-C14:0, periplasm)
   Phosphatidylglycerophosphate (ditetradecanoyl, n-C14:0) [cytosol] + ATP C10H12N5O13P3 [cytosol] + H2O [cytosol] → Phosphatidylglycerophosphate (ditetradecanoyl, n-C14:0) [periplasm] + ADP C10H12N5O10P2 [cytosol] + H+ [cytosol] + Phosphate [cytosol]

220. Phosphatidylglycerophosphate transport via ABC system (n-C14:1, periplasm)
   Phosphatidylglycerophosphate (ditetradec-7-enoyl, n-C14:1) [cytosol] + ATP C10H12N5O13P3 [cytosol] + H2O [cytosol] → Phosphatidylglycerophosphate (ditetradec-7-enoyl, n-C14:1) [periplasm] + ADP C10H12N5O10P2 [cytosol] + H+ [cytosol] + Phosphate [cytosol]

221. Phosphatidylglycerophosphate transport via ABC system (n-C16:0, periplasm)
   Phosphatidylglycerophosphate (dihexadecanoyl, n-C16:0) [cytosol] + ATP C10H12N5O13P3 [cytosol] + H2O [cytosol] → Phosphatidylglycerophosphate (dihexadecanoyl, n-C16:0) [periplasm] + ADP C10H12N5O10P2 [cytosol] + H+ [cytosol] + Phosphate [cytosol]

222. Phosphatidylglycerophosphate transport via ABC system (n-C16:1, periplasm)
   Phosphatidylglycerophosphate (dihexadec-9-enoyl, n-C16:1) [cytosol] + ATP C10H12N5O13P3 [cytosol] + H2O [cytosol] → Phosphatidylglycerophosphate (dihexadec-9-enoyl, n-C16:1) [periplasm] + ADP C10H12N5O10P2 [cytosol] + H+ [cytosol] + Phosphate [cytosol]

223. Phosphatidylglycerophosphate transport via ABC system (n-C18:0, periplasm)
   Phosphatidylglycerophosphate (dioctadecanoyl, n-C18:0) [cytosol] + ATP C10H12N5O13P3 [cytosol] + H2O [cytosol] → Phosphatidylglycerophosphate (dioctadecanoyl, n-C18:0) [periplasm] + ADP C10H12N5O10P2 [cytosol] + H+ [cytosol] + Phosphate [cytosol]

224. Phosphatidylglycerophosphate transport via ABC system (n-C18:1, periplasm)
   Phosphatidylglycerophosphate (dioctadec-11-enoyl, n-C18:1) [cytosol] + ATP C10H12N5O13P3 [cytosol] + H2O [cytosol] → Phosphatidylglycerophosphate (dioctadec-11-enoyl, n-C18:1) [periplasm] + ADP C10H12N5O10P2 [cytosol] + H+ [cytosol] + Phosphate [cytosol]

225. Protoheme transport via ABC system (periplasm), EC 3.6.3.41
   ATP C10H12N5O13P3 [cytosol] + H2O [cytosol] + Protoheme C34H30FeN4O4 [cytosol] → Protoheme C34H30FeN4O4 [periplasm] + ADP C10H12N5O10P2 [cytosol] + H+ [cytosol] + Phosphate [cytosol]

226. L-phenylalanine reversible transport via proton symport (periplasm)
   phe-L [periplasm] + H+ [periplasm] ⇌ phe-L [cytosol] + H+ [cytosol]

227. Pantothenate sodium symporter (periplasm)
   (R)-Pantothenate [periplasm] + Sodium [periplasm] → Sodium [cytosol] + (R)-Pantothenate [cytosol]

228. Propanal transport via channel (periplasm)
   Propanal [cytosol] ⇌ Propanal [periplasm]

229. Na+/Propionate symporter (periplasm)
   Propionate (n-C3:0) [periplasm] + Sodium [periplasm] → Sodium [cytosol] + Propionate (n-C3:0) [cytosol]

230. 3-phenylpropionate transport via proton symport, reversible (periplasm)
   Phenylpropanoate [periplasm] + H+ [periplasm] ⇌ H+ [cytosol] + Phenylpropanoate [cytosol]

231. L-proline transport via ABC system (periplasm)
   pro-L [periplasm] + ATP C10H12N5O13P3 [cytosol] + H2O [cytosol] → ADP C10H12N5O10P2 [cytosol] + H+ [cytosol] + Phosphate [cytosol] + pro-L [cytosol]

232. L-proline reversible transport via proton symport (periplasm)
   H+ [periplasm] + pro-L [periplasm] ⇌ H+ [cytosol] + pro-L [cytosol]

233. L-Prolinylglycine (Pro-Gly) transport via ABC system (periplasm)
   L-Prolinylglycine [periplasm] + ATP C10H12N5O13P3 [cytosol] + H2O [cytosol] → ADP C10H12N5O10P2 [cytosol] + H+ [cytosol] + Phosphate [cytosol] + L-Prolinylglycine [cytosol]

234. Na+/Proline-L symporter (periplasm)
   Sodium [periplasm] + pro-L [periplasm] → Sodium [cytosol] + pro-L [cytosol]

235. Psicoselysine transport via proton symport (periplasm)
   Psicoselysine [periplasm] + H+ [periplasm] → H+ [cytosol] + Psicoselysine [cytosol]

236. Putrescine transport via ABC system (periplasm), EC 3.6.3.31
   Putrescine [periplasm] + ATP C10H12N5O13P3 [cytosol] + H2O [cytosol] → ADP C10H12N5O10P2 [cytosol] + H+ [cytosol] + Phosphate [cytosol] + Putrescine [cytosol]

237. Putrescine/ornithine antiporter (periplasm)
   Ornithine [cytosol] + Putrescine [periplasm] ⇌ Ornithine [periplasm] + Putrescine [cytosol]

238. Arginine/ornithine antiporter (periplasm)
   arg-L [periplasm] + Ornithine [cytosol] ⇌ Ornithine [periplasm] + arg-L [cytosol]

239. Arginine/agmatine antiport (periplasm)
   Agmatine [cytosol] + arg-L [periplasm] ⇌ Agmatine [periplasm] + arg-L [cytosol]

240. L-arginine transport out via proton antiport (cytoplasm to periplasm)
   arg-L [cytosol] + H+ [periplasm] → arg-L [periplasm] + H+ [cytosol]

241. L-arginine transport via ABC system (periplasm), EC 3.6.3.21
   arg-L [periplasm] + ATP C10H12N5O13P3 [cytosol] + H2O [cytosol] → arg-L [cytosol] + ADP C10H12N5O10P2 [cytosol] + H+ [cytosol] + Phosphate [cytosol]

242. Ornithine transport via ABC system (periplasm), EC 3.6.3.21
   ATP C10H12N5O13P3 [cytosol] + H2O [cytosol] + Ornithine [periplasm] → ADP C10H12N5O10P2 [cytosol] + H+ [cytosol] + Ornithine [cytosol] + Phosphate [cytosol]

243. Putrescine transport in via proton symport
   H+ [periplasm] + Putrescine [periplasm] → H+ [cytosol] + Putrescine [cytosol]

244. D-ribose transport via ABC system (periplasm), EC 3.6.3.17
   ATP C10H12N5O13P3 [cytosol] + H2O [cytosol] + rib-D [periplasm] → ADP C10H12N5O10P2 [cytosol] + H+ [cytosol] + Phosphate [cytosol] + rib-D [cytosol]

245. L-rhamnose transport via proton symport (periplasm)
   H+ [periplasm] + L-Rhamnose [periplasm] → H+ [cytosol] + L-Rhamnose [cytosol]

246. D-sorbitol transport via PEP:Pyr PTS (periplasm)
   sbt-D [periplasm] + Phosphoenolpyruvate [cytosol] → Pyruvate [cytosol] + D-Sorbitol 6-phosphate [cytosol]

247. L-serine reversible transport via proton symport (periplasm)
   H+ [periplasm] + ser-L [periplasm] ⇌ H+ [cytosol] + ser-L [cytosol]

248. L-serine via sodium symport (periplasm)
   Sodium [periplasm] + ser-L [periplasm] → Sodium [cytosol] + ser-L [cytosol]

249. Shikimate transport in via proton symport (periplasm)
   Shikimate [periplasm] + H+ [periplasm] → H+ [cytosol] + Shikimate [cytosol]

250. Spermidine transport via ABC system (periplasm), EC 3.6.3.31
   Spermidine [periplasm] + ATP C10H12N5O13P3 [cytosol] + H2O [cytosol] → ADP C10H12N5O10P2 [cytosol] + H+ [cytosol] + Phosphate [cytosol] + Spermidine [cytosol]

251. Sucrose transport via PEP:Pyr  (periplasm)
   Sucrose C12H22O11 [periplasm] + Phosphoenolpyruvate [cytosol] → Pyruvate [cytosol] + Sucrose 6-phosphate [cytosol]

252. Sulfoacetate transport via ABC system (periplasm)
   Sulfoacetate [periplasm] + ATP C10H12N5O13P3 [cytosol] + H2O [cytosol] → ADP C10H12N5O10P2 [cytosol] + H+ [cytosol] + Phosphate [cytosol] + Sulfoacetate [cytosol]

253. Taurine transport via ABC system (periplasm), EC 3.6.3.36
   Taurine C2H7NO3S [periplasm] + ATP C10H12N5O13P3 [cytosol] + H2O [cytosol] → ADP C10H12N5O10P2 [cytosol] + H+ [cytosol] + Phosphate [cytosol] + Taurine C2H7NO3S [cytosol]

254. Thiol:disulfide reductase (DsbC)
   Protein disulfide isomerase II (oxidized) [periplasm] + Fused thiol:disulfide interchange protein (reduced) [cytosol] → Protein disulfide isomerase II (reduced) [periplasm] + Fused thiol:disulfide interchange protein (oxidized) [cytosol]

255. Thiol:disulfide reductase (DsbG)
   Fused thiol:disulfide interchange protein (reduced) [cytosol] + Periplasmic disulfide isomerase/thiol-disulphide oxidase (oxidized) [periplasm] → Fused thiol:disulfide interchange protein (oxidized) [cytosol] + Periplasmic disulfide isomerase/thiol-disulphide oxidase (reduced) [periplasm]

256. Thiamine transport via ABC system (periplasm)
   Thiamin [periplasm] + ATP C10H12N5O13P3 [cytosol] + H2O [cytosol] → Thiamin [cytosol] + ADP C10H12N5O10P2 [cytosol] + H+ [cytosol] + Phosphate [cytosol]

257. Thymidine transport in via proton symport (periplasm)
   H+ [periplasm] + Thymidine C10H14N2O5 [periplasm] → H+ [cytosol] + Thymidine C10H14N2O5 [cytosol]

258. Thymine transport out via proton antiport (periplasm)
   Thymine C5H6N2O2 [cytosol] + H+ [periplasm] → Thymine C5H6N2O2 [periplasm] + H+ [cytosol]

259. Trehalose transport via PEP:Pyr PTS (periplasm), EC 2.7.1.69
   Phosphoenolpyruvate [cytosol] + Trehalose [periplasm] → Pyruvate [cytosol] + Alpha,alpha'-Trehalose 6-phosphate [cytosol]

260. L-tryptophan reversible transport via proton symport (periplasm)
   trp-L [periplasm] + H+ [periplasm] ⇌ H+ [cytosol] + trp-L [cytosol]

261. L-tyrosine reversible transport via proton symport (periplasm)
   H+ [periplasm] + tyr-L [periplasm] ⇌ H+ [cytosol] + tyr-L [cytosol]

262. Uracil transport in via proton symport (periplasm)
   Uracil [periplasm] + H+ [periplasm] → H+ [cytosol] + Uracil [cytosol]

263. Urea transport via facilitate diffusion (periplasm)
   Urea CH4N2O [periplasm] ⇌ Urea CH4N2O [cytosol]

264. Uridine transport in via proton symport (periplasm)
   H+ [periplasm] + Uridine [periplasm] → H+ [cytosol] + Uridine [cytosol]

265. L-valine transport via ABC system (periplasm)
   val-L [periplasm] + ATP C10H12N5O13P3 [cytosol] + H2O [cytosol] → val-L [cytosol] + ADP C10H12N5O10P2 [cytosol] + H+ [cytosol] + Phosphate [cytosol]

266. L-valine reversible transport via proton symport (periplasm)
   H+ [periplasm] + val-L [periplasm] ⇌ H+ [cytosol] + val-L [cytosol]

267. Xanthine transport in via proton symport (periplasm)
   Xanthine [periplasm] + H+ [periplasm] → H+ [cytosol] + Xanthine [cytosol]

268. Xanthine reversible transport (periplasm)
   Xanthine [periplasm] ⇌ Xanthine [cytosol]

269. Xanthosine transport via proton symport (periplasm)
   H+ [periplasm] + Xanthosine [periplasm] ⇌ H+ [cytosol] + Xanthosine [cytosol]

270. D-xylose transport via ABC system (periplasm)
   xyl-D [periplasm] + ATP C10H12N5O13P3 [cytosol] + H2O [cytosol] → xyl-D [cytosol] + ADP C10H12N5O10P2 [cytosol] + H+ [cytosol] + Phosphate [cytosol]

271. D-xylose transport in via proton symport (periplasm)
   H+ [periplasm] + xyl-D [periplasm] → H+ [cytosol] + xyl-D [cytosol]

272. L-xylulose transport in via proton symport (periplasm)
   xylu-L [periplasm] + H+ [periplasm] → H+ [cytosol] + xylu-L [cytosol]

273. L-arabinose transport via ABC system (periplasm), EC 3.6.3.17
   arab-L [periplasm] + ATP C10H12N5O13P3 [cytosol] + H2O [cytosol] → ADP C10H12N5O10P2 [cytosol] + arab-L [cytosol] + H+ [cytosol] + Phosphate [cytosol]

274. L-arabinose transport via proton symport (periplasm)
   arab-L [periplasm] + H+ [periplasm] ⇌ arab-L [cytosol] + H+ [cytosol]

275. L-arabinose transport via proton antiport (periplasm)
   arab-L [cytosol] + H+ [periplasm] → arab-L [periplasm] + H+ [cytosol]

276. Lysine/Cadaverine antiporter (periplasm)
   1,5-Diaminopentane [cytosol] + lys-L [periplasm] + H+ [periplasm] → 1,5-Diaminopentane [periplasm] + lys-L [cytosol] + H+ [cytosol]

277. L-lysine transport out via proton antiport (cytoplasm to periplasm)
   H+ [periplasm] + lys-L [cytosol] → H+ [cytosol] + lys-L [periplasm]

278. L-lysine transport via ABC system (periplasm), EC 3.6.3.21
   ATP C10H12N5O13P3 [cytosol] + H2O [cytosol] + lys-L [periplasm] → ADP C10H12N5O10P2 [cytosol] + H+ [cytosol] + lys-L [cytosol] + Phosphate [cytosol]

279. L-lysine transport in via proton symport (periplasm)
   H+ [periplasm] + lys-L [periplasm] → H+ [cytosol] + lys-L [cytosol]

280. D-carnitine transport via ABC system (periplasm)
   crn-D [periplasm] + ATP C10H12N5O13P3 [cytosol] + H2O [cytosol] → crn-D [cytosol] + ADP C10H12N5O10P2 [cytosol] + H+ [cytosol] + Phosphate [cytosol]

281. D-carnitine outward transport (H+ antiport)
   crn-D [periplasm] + H+ [periplasm] ⇌ crn-D [cytosol] + H+ [cytosol]

282. L-carnitine/D-carnitine antiporter (periplasm)
   crn-D [cytosol] + L-Carnitine [periplasm] → crn-D [periplasm] + L-Carnitine [cytosol]

283. L-cysteine export via ABC system (cytoplasm to periplasm), EC 3.6.3.21
   ATP C10H12N5O13P3 [cytosol] + cys-L [cytosol] + H2O [cytosol] → cys-L [periplasm] + ADP C10H12N5O10P2 [cytosol] + H+ [cytosol] + Phosphate [cytosol]

284. L-cysteine uptake via ABC system (periplasm), EC 3.6.3.21
   ATP C10H12N5O13P3 [cytosol] + cys-L [periplasm] + H2O [cytosol] → ADP C10H12N5O10P2 [cytosol] + cys-L [cytosol] + H+ [cytosol] + Phosphate [cytosol]

285. L-cysteine export via facilitated transport
   cys-L [cytosol] → cys-L [periplasm]

286. Formate transport via proton symport (uptake only, periplasm)
   Formate [periplasm] + H+ [periplasm] → Formate [cytosol] + H+ [cytosol]

287. Formate transport via diffusion (cytoplasm to periplasm)
   Formate [cytosol] → Formate [periplasm]

288. Glutathione export via ABC system (cytoplasm to periplasm)
   ATP C10H12N5O13P3 [cytosol] + Reduced glutathione [cytosol] + H2O [cytosol] → ADP C10H12N5O10P2 [cytosol] + Reduced glutathione [periplasm] + H+ [cytosol] + Phosphate [cytosol]

289. Reduced glutathione via ABC system (periplasm)
   ATP C10H12N5O13P3 [cytosol] + Reduced glutathione [periplasm] + H2O [cytosol] → ADP C10H12N5O10P2 [cytosol] + Reduced glutathione [cytosol] + H+ [cytosol] + Phosphate [cytosol]

290. Indole transport via proton symport, irreversible (periplasm)
   Indole [cytosol] + H+ [cytosol] → Indole [periplasm] + H+ [periplasm]

291. Indole transport via proton symport, reversible (periplasm)
   H+ [periplasm] + Indole [periplasm] ⇌ H+ [cytosol] + Indole [cytosol]

292. Lactose transport via proton aniport (periplasm)
   H+ [periplasm] + Lactose C12H22O11 [cytosol] → H+ [cytosol] + Lactose C12H22O11 [periplasm]

293. Lactose transport via proton symport (periplasm)
   H+ [periplasm] + Lactose C12H22O11 [periplasm] ⇌ H+ [cytosol] + Lactose C12H22O11 [cytosol]

294. Melibiose transport in via symport (periplasm)
   Melibiose C12H22O11 [periplasm] + H+ [periplasm] → H+ [cytosol] + Melibiose C12H22O11 [cytosol]

295. Melibiose transport in via antiport (periplasm)
   H+ [periplasm] + Melibiose C12H22O11 [cytosol] → H+ [cytosol] + Melibiose C12H22O11 [periplasm]

296. L-threonine transport via ABC system (periplasm)
   ATP C10H12N5O13P3 [cytosol] + H2O [cytosol] + thr-L [periplasm] → thr-L [cytosol] + ADP C10H12N5O10P2 [cytosol] + H+ [cytosol] + Phosphate [cytosol]

297. L-threonine efflux transport via proton antiport (periplasm)
   H+ [periplasm] + thr-L [cytosol] → H+ [cytosol] + thr-L [periplasm]

298. L-threonine reversible transport via proton symport (periplasm)
   H+ [periplasm] + thr-L [periplasm] ⇌ H+ [cytosol] + thr-L [cytosol]

299. L-threonine  via sodium symport (periplasm)
   Sodium [periplasm] + thr-L [periplasm] → Sodium [cytosol] + thr-L [cytosol]